Pathway: Fatty acid metabolism - Trachemys scripta elegans (red-eared slider) (part 2 of 2)
KEGG pathway tst01212
Organism: Trachemys scripta elegans (red-eared slider) (Eukaryotes > Animals > Reptiles > Testudines)
The steps and any description are KEGG's general ones. This genome's genes are matched to them by orthology.

beta-Oxidation (module M00087, complete in this genome):
(24) 3-Oxohexanoyl-CoA <=> Butanoyl-CoA + Acetyl-CoA. Acetyl-CoA + Butanoyl-CoA <=> CoA + 3-Oxohexanoyl-CoA (R01177, EC 2.3.1.16, 2.3.1.9). Catalysed by acetyl-CoA C-acetyltransferase: ACAT1 (117871151), ACAT2 (117874793); acetyl-CoA acyltransferase 2: ACAA2; acetyl-CoA acyltransferase: HADHB; acetyl-CoA acyltransferase 1: ACAA1.
(25) Butanoyl-CoA <=> Crotonoyl-CoA. Butanoyl-CoA + FAD <=> FADH2 + Crotonoyl-CoA (R01175, EC 1.3.3.6, 1.3.8.1, 1.3.8.7). Catalysed by acyl-CoA oxidase: ACOX3, ACOX1; butyryl-CoA dehydrogenase: ACADS; acyl-CoA dehydrogenase: ACADM; short-chain 2-methylacyl-CoA dehydrogenase: ACADSB.
(26) Crotonoyl-CoA <=> (S)-3-Hydroxybutanoyl-CoA. (S)-3-Hydroxybutanoyl-CoA <=> Crotonoyl-CoA + H2O (R03026, EC 4.2.1.17). Catalysed by enoyl-CoA hydratase: ECHS1; enoyl-CoA hydratase / 3-hydroxyacyl-CoA dehydrogenase / 3,2-trans-enoyl-CoA isomerase: EHHADH; enoyl-CoA hydratase / long-chain 3-hydroxyacyl-CoA dehydrogenase: HADHA.
(27) (S)-3-Hydroxybutanoyl-CoA <=> Acetoacetyl-CoA. (S)-3-Hydroxybutanoyl-CoA + NAD+ <=> Acetoacetyl-CoA + NADH + H+ (R01975, EC 1.1.1.35). Catalysed by 3-hydroxyacyl-CoA dehydrogenase: HADH; enoyl-CoA hydratase / 3-hydroxyacyl-CoA dehydrogenase / 3,2-trans-enoyl-CoA isomerase: EHHADH.
(28) Acetoacetyl-CoA <=> Acetyl-CoA. 2 Acetyl-CoA <=> CoA + Acetoacetyl-CoA (R00238, EC 2.3.1.16, 2.3.1.9). Catalysed by acetyl-CoA C-acetyltransferase: ACAT1, ACAT2; acetyl-CoA acyltransferase 2: ACAA2; acetyl-CoA acyltransferase: HADHB; acetyl-CoA acyltransferase 1: ACAA1.

Fatty acid elongation in mitochondria (module M00085, complete in this genome):
(1) Acyl-CoA + Acetyl-CoA => 3-Oxoacyl-CoA. Acyl-CoA + Acetyl-CoA <=> CoA + 3-Oxoacyl-CoA (R00391, EC 2.3.1.16). Catalysed by acetyl-CoA acyltransferase 2: ACAA2; acetyl-CoA acyltransferase: HADHB.
(2) 3-Oxoacyl-CoA => (3S)-3-Hydroxyacyl-CoA. (3S)-3-Hydroxyacyl-CoA + NAD+ <=> 3-Oxoacyl-CoA + NADH + H+ (R01778, EC 1.1.1.211, 1.1.1.35). Catalysed by 3-hydroxyacyl-CoA dehydrogenase: HADH; enoyl-CoA hydratase / long-chain 3-hydroxyacyl-CoA dehydrogenase: HADHA.
(3) (3S)-3-Hydroxyacyl-CoA => trans-2,3-Dehydroacyl-CoA. (3S)-3-Hydroxyacyl-CoA <=> trans-2,3-Dehydroacyl-CoA + H2O (R02685, EC 4.2.1.17). Catalysed by enoyl-CoA hydratase: ECHS1; enoyl-CoA hydratase / long-chain 3-hydroxyacyl-CoA dehydrogenase: HADHA.
(4) trans-2,3-Dehydroacyl-CoA => Acyl-CoA. Acyl-CoA + NADP+ <=> trans-2,3-Dehydroacyl-CoA + NADPH + H+ (R07162, EC 1.3.1.38). Catalysed by mitochondrial enoyl-[acyl-carrier protein] reductase / trans-2-enoyl-CoA reductase: MECR.
(5) From the substrate of step 1: Butanoyl-CoA + Acetyl-CoA <=> 3-Oxohexanoyl-CoA. Reaction R01177 (ACAT1, ACAT2, ACAA2, HADHB, ACAA1), as in step 24 of module M00087.
(6) 3-Oxohexanoyl-CoA <=> (S)-Hydroxyhexanoyl-CoA. Reaction R04748 (HADH, EHHADH, HADHA), as in step 23 of module M00087.
(7) (S)-Hydroxyhexanoyl-CoA <=> trans-Hex-2-enoyl-CoA. Reaction R04749 (ECHS1, EHHADH, HADHA), as in step 22 of module M00087.
(8) trans-Hex-2-enoyl-CoA => Hexanoyl-CoA. trans-Hex-2-enoyl-CoA + NADPH + H+ <=> Hexanoyl-CoA + NADP+ (R06985, EC 1.3.1.38). Catalysed by mitochondrial enoyl-[acyl-carrier protein] reductase / trans-2-enoyl-CoA reductase: MECR.
(9) Hexanoyl-CoA + Acetyl-CoA <=> 3-Oxooctanoyl-CoA. Reaction R04747 (ACAA2, HADHB, ACAA1), as in step 20 of module M00087.
(10) 3-Oxooctanoyl-CoA <=> (S)-3-Hydroxyoctanoyl-CoA. Reaction R04745 (HADH, EHHADH, HADHA), as in step 19 of module M00087.
(11) (S)-3-Hydroxyoctanoyl-CoA <=> trans-Oct-2-enoyl-CoA. Reaction R04746 (ECHS1, EHHADH, HADHA), as in step 18 of module M00087.
(12) trans-Oct-2-enoyl-CoA => Octanoyl-CoA. Octanoyl-CoA + NADP+ <=> trans-Oct-2-enoyl-CoA + NADPH + H+ (R03776, EC 1.3.1.38). Catalysed by mitochondrial enoyl-[acyl-carrier protein] reductase / trans-2-enoyl-CoA reductase: MECR.
(13) Octanoyl-CoA + Acetyl-CoA <=> 3-Oxodecanoyl-CoA. Reaction R03778 (ACAA2, HADHB, ACAA1), as in step 16 of module M00087.
(14) 3-Oxodecanoyl-CoA <=> (S)-Hydroxydecanoyl-CoA. Reaction R04743 (HADH, EHHADH, HADHA), as in step 15 of module M00087.
(15) (S)-Hydroxydecanoyl-CoA <=> trans-Dec-2-enoyl-CoA. Reaction R04744 (ECHS1, EHHADH, HADHA), as in step 14 of module M00087.
(16) trans-Dec-2-enoyl-CoA => Decanoyl-CoA. Decanoyl-CoA + NADP+ <=> trans-Dec-2-enoyl-CoA + NADPH + H+ (R04753, EC 1.3.1.38). Catalysed by mitochondrial enoyl-[acyl-carrier protein] reductase / trans-2-enoyl-CoA reductase: MECR.
(17) Decanoyl-CoA + Acetyl-CoA <=> 3-Oxododecanoyl-CoA. Reaction R04742 (ACAA2, HADHB, ACAA1), as in step 12 of module M00087.
(18) 3-Oxododecanoyl-CoA <=> (S)-3-Hydroxydodecanoyl-CoA. Reaction R04741 (HADH, EHHADH, HADHA), as in step 11 of module M00087.
(19) (S)-3-Hydroxydodecanoyl-CoA <=> 2-trans-Dodecenoyl-CoA. Reaction R04170 (ECHS1, EHHADH, HADHA), as in step 10 of module M00087.
(20) 2-trans-Dodecenoyl-CoA => Lauroyl-CoA. Lauroyl-CoA + NADP+ <=> 2-trans-Dodecenoyl-CoA + NADPH + H+ (R03856, EC 1.3.1.38). Catalysed by mitochondrial enoyl-[acyl-carrier protein] reductase / trans-2-enoyl-CoA reductase: MECR.
(21) Lauroyl-CoA + Acetyl-CoA <=> 3-Oxotetradecanoyl-CoA. Reaction R03858 (ACAA2, HADHB, ACAA1), as in step 8 of module M00087.
(22) 3-Oxotetradecanoyl-CoA <=> (S)-3-Hydroxytetradecanoyl-CoA. Reaction R04739 (HADH, EHHADH, HADHA), as in step 7 of module M00087.
(23) (S)-3-Hydroxytetradecanoyl-CoA <=> trans-Tetradec-2-enoyl-CoA. Reaction R04740 (ECHS1, EHHADH, HADHA), as in step 6 of module M00087.
(24) trans-Tetradec-2-enoyl-CoA => Tetradecanoyl-CoA. Tetradecanoyl-CoA + NADP+ <=> trans-Tetradec-2-enoyl-CoA + NADPH + H+ (R03989, EC 1.3.1.38). Catalysed by mitochondrial enoyl-[acyl-carrier protein] reductase / trans-2-enoyl-CoA reductase: MECR.
(25) Tetradecanoyl-CoA + Acetyl-CoA <=> 3-Oxopalmitoyl-CoA. Reaction R03991 (ACAA2, HADHB, ACAA1), as in step 4 of module M00087.
(26) 3-Oxopalmitoyl-CoA <=> (S)-3-Hydroxyhexadecanoyl-CoA. Reaction R04737 (HADH, EHHADH, HADHA), as in step 3 of module M00087.
(27) (S)-3-Hydroxyhexadecanoyl-CoA <=> trans-Hexadec-2-enoyl-CoA. Reaction R04738 (ECHS1, EHHADH, HADHA), as in step 2 of module M00087.
(28) trans-Hexadec-2-enoyl-CoA => Palmitoyl-CoA. Palmitoyl-CoA + NADP+ <=> trans-Hexadec-2-enoyl-CoA + NADPH + H+ (R01278, EC 1.3.1.38). Catalysed by mitochondrial enoyl-[acyl-carrier protein] reductase / trans-2-enoyl-CoA reductase: MECR.

beta-Oxidation, peroxisome, VLCFA (module M00861, complete in this genome):
(1) (6Z,9Z,12Z,15Z,18Z,21Z)-Tetracosahexaenoyl-CoA => (2E,6Z,9Z,12Z,15Z,18Z,21Z)-Tetracosaheptaenoyl-CoA. (6Z,9Z,12Z,15Z,18Z,21Z)-Tetracosahexaenoyl-CoA + Oxygen <=> (2E,6Z,9Z,12Z,15Z,18Z,21Z)-Tetracosaheptaenoyl-CoA + Hydrogen peroxide (R07934, EC 1.3.3.6). Catalysed by acyl-CoA oxidase: ACOX3, ACOX1.
(2) (2E,6Z,9Z,12Z,15Z,18Z,21Z)-Tetracosaheptaenoyl-CoA => (3R,6Z,9Z,12Z,15Z,18Z,21Z)-3-Hydroxytetracosahexaenoyl-CoA. (3R,6Z,9Z,12Z,15Z,18Z,21Z)-3-Hydroxytetracosahexaenoyl-CoA <=> (2E,6Z,9Z,12Z,15Z,18Z,21Z)-Tetracosaheptaenoyl-CoA + H2O (R07935, EC 4.2.1.119). Catalysed by (3R)-3-hydroxyacyl-CoA dehydrogenase / 3a,7a,12a-trihydroxy-5b-cholest-24-enoyl-CoA hydratase / enoyl-CoA hydratase 2: HSD17B4 (117879364).
(3) (3R,6Z,9Z,12Z,15Z,18Z,21Z)-3-Hydroxytetracosahexaenoyl-CoA => (6Z,9Z,12Z,15Z,18Z,21Z)-3-Oxotetracosahexaenoyl-CoA. (3R,6Z,9Z,12Z,15Z,18Z,21Z)-3-Hydroxytetracosahexaenoyl-CoA + NAD+ <=> (6Z,9Z,12Z,15Z,18Z,21Z)-3-Oxotetracosahexaenoyl-CoA + NADH + H+ (R07936, EC 1.1.1.-). Catalysed by (3R)-3-hydroxyacyl-CoA dehydrogenase / 3a,7a,12a-trihydroxy-5b-cholest-24-enoyl-CoA hydratase / enoyl-CoA hydratase 2: HSD17B4.
(4) (6Z,9Z,12Z,15Z,18Z,21Z)-3-Oxotetracosahexaenoyl-CoA => (4Z,7Z,10Z,13Z,16Z,19Z)-Docosahexaenoyl-CoA. (4Z,7Z,10Z,13Z,16Z,19Z)-Docosahexaenoyl-CoA + Acetyl-CoA <=> CoA + (6Z,9Z,12Z,15Z,18Z,21Z)-3-Oxotetracosahexaenoyl-CoA (R07937, EC 2.3.1.16, 2.3.1.176). Catalysed by acetyl-CoA acyltransferase 1: ACAA1; sterol carrier protein 2: SCP2 (117881396).
(5) New starting compound: (6Z,9Z,12Z,15Z,18Z)-Tetracosapentaenoyl-CoA => (2E,6Z,9Z,12Z,15Z,18Z)-Tetracosahexaenoyl-CoA. (6Z,9Z,12Z,15Z,18Z)-Tetracosapentaenoyl-CoA + Oxygen <=> (2E,6Z,9Z,12Z,15Z,18Z)-Tetracosahexaenoyl-CoA + Hydrogen peroxide (R07950, EC 1.3.3.6). Catalysed by acyl-CoA oxidase: ACOX3, ACOX1.
(6) (2E,6Z,9Z,12Z,15Z,18Z)-Tetracosahexaenoyl-CoA => (3R,6Z,9Z,12Z,15Z,18Z)-3-Hydroxytetracosapentaenoyl-CoA. (3R,6Z,9Z,12Z,15Z,18Z)-3-Hydroxytetracosapentaenoyl-CoA <=> (2E,6Z,9Z,12Z,15Z,18Z)-Tetracosahexaenoyl-CoA + H2O (R07951, EC 4.2.1.119). Catalysed by (3R)-3-hydroxyacyl-CoA dehydrogenase / 3a,7a,12a-trihydroxy-5b-cholest-24-enoyl-CoA hydratase / enoyl-CoA hydratase 2: HSD17B4.
(7) (3R,6Z,9Z,12Z,15Z,18Z)-3-Hydroxytetracosapentaenoyl-CoA => (6Z,9Z,12Z,15Z,18Z)-3-Oxotetracosapentaenoyl-CoA. (3R,6Z,9Z,12Z,15Z,18Z)-3-Hydroxytetracosapentaenoyl-CoA + NAD+ <=> (6Z,9Z,12Z,15Z,18Z)-3-Oxotetracosapentaenoyl-CoA + NADH + H+ (R07952, EC 1.1.1.-). Catalysed by (3R)-3-hydroxyacyl-CoA dehydrogenase / 3a,7a,12a-trihydroxy-5b-cholest-24-enoyl-CoA hydratase / enoyl-CoA hydratase 2: HSD17B4.
(8) (6Z,9Z,12Z,15Z,18Z)-3-Oxotetracosapentaenoyl-CoA => (4Z,7Z,10Z,13Z,16Z)-Docosapentaenoyl-CoA. (4Z,7Z,10Z,13Z,16Z)-Docosapentaenoyl-CoA + Acetyl-CoA <=> CoA + (6Z,9Z,12Z,15Z,18Z)-3-Oxotetracosapentaenoyl-CoA (R07953, EC 2.3.1.16, 2.3.1.176). Catalysed by acetyl-CoA acyltransferase 1: ACAA1; sterol carrier protein 2: SCP2.

Fatty acid biosynthesis, initiation (module M00082, complete in this genome):
(1) Acetyl-CoA => Malonyl-CoA. ATP + Acetyl-CoA + HCO3- <=> ADP + Orthophosphate + Malonyl-CoA (R00742, EC 6.4.1.2). Catalysed by acetyl-CoA carboxylase / biotin carboxylase 1: ACACA (117867374).
(2) Malonyl-CoA => Malonyl-[acyl-carrier protein]. Malonyl-CoA + Acyl-carrier protein <=> CoA + Malonyl-[acyl-carrier protein] (R01626, EC 2.3.1.39, 2.3.1.85). Catalysed by [acyl-carrier-protein] S-malonyltransferase: MCAT (117883764); fatty acid synthase, animal type: FASN.
(3) From the substrate of step 1: Acetyl-CoA => Acetyl-[acyl-carrier protein]. Acetyl-CoA + Acyl-carrier protein <=> CoA + Acetyl-[acyl-carrier protein] (R01624, EC 2.3.1.85). Catalysed by fatty acid synthase, animal type: FASN.
(4) Acetyl-[acyl-carrier protein] + Malonyl-[acyl-carrier protein] => Acetoacetyl-[acp]. Reaction R04355 (FASN, OXSM), as in step 1 of module M00083.

Further reactions:
  Hexadecanoic acid => Palmitoyl-CoA. ATP + Hexadecanoic acid + CoA <=> AMP + Palmitoyl-CoA + Diphosphate (R01280, EC 6.2.1.3). Catalysed by long-chain-fatty-acid---CoA ligase: ACSL1 (117878432), ACSL5 (117880683), ACSL6 (117881394), ACSL3 (117882560), ACSL4 (117882787); long-chain-fatty-acid---CoA ligase: ACSBG2 (117868863), ACSBG1 (117883717).
  Hexadecanoyl-[acp] => Hexadecanoic acid. Hexadecanoyl-[acp] + H2O <=> Acyl-carrier protein + Hexadecanoic acid (R01706, EC 2.3.1.85). Catalysed by fatty acid synthase, animal type: FASN.
  Hexadecanoyl-[acp] => 3-Oxostearoyl-[acp]. Hexadecanoyl-[acp] + Malonyl-[acyl-carrier protein] <=> 3-Oxostearoyl-[acp] + Acyl-carrier protein + CO2 (R07762, EC 2.3.1.179, 2.3.1.199). Catalysed by 3-oxoacyl-[acyl-carrier-protein] synthase II: OXSM; elongation of very long chain fatty acids protein 6: ELOVL6 (117878251), ELOVL3 (117880559).
  Palmitoyl-CoA => Hexadecanoic acid. Palmitoyl-CoA + H2O <=> CoA + Hexadecanoic acid (R01274, EC 3.1.2.22). Catalysed by palmitoyl-protein thioesterase: PPT1 (117868378).
  Palmitoyl-CoA => 3-Oxostearoyl-CoA. Malonyl-CoA + Palmitoyl-CoA <=> 3-Oxostearoyl-CoA + CoA + CO2 (R07758, EC 2.3.1.199). Catalysed by elongation of very long chain fatty acids protein 6: ELOVL6, ELOVL3.
  3-Oxostearoyl-CoA => 3-Hydroxyoctadecanoyl-CoA. 3-Oxostearoyl-CoA + NADPH + H+ <=> 3-Hydroxyoctadecanoyl-CoA + NADP+ (R07759, EC 1.1.1.330). Catalysed by 17beta-estradiol 17-dehydrogenase / very-long-chain 3-oxoacyl-CoA reductase: HSD17B12 (117876490).
  3-Hydroxyoctadecanoyl-CoA => (2E)-Octadecenoyl-CoA. 3-Hydroxyoctadecanoyl-CoA <=> (2E)-Octadecenoyl-CoA + H2O (R07760, EC 4.2.1.134). Catalysed by very-long-chain (3R)-3-hydroxyacyl-CoA dehydratase: HACD1 (117872161), HACD4 (117879345), HACD3 (117883566), HACD2 (117884738).
  (2E)-Octadecenoyl-CoA => Stearoyl-CoA. (2E)-Octadecenoyl-CoA + NADPH + H+ <=> Stearoyl-CoA + NADP+ (R07761, EC 1.3.1.93). Catalysed by very-long-chain enoyl-CoA reductase: 117881252, TECR (117888503).
  Links Stearoyl-CoA and Oleoyl-CoA. Stearoyl-CoA + 2 Ferrocytochrome b5 + Oxygen + 2 H+ <=> Oleoyl-CoA + 2 Ferricytochrome b5 + 2 H2O (R02222, EC 1.14.19.1). Catalysed by stearoyl-CoA desaturase (Delta-9 desaturase): SCD5 (117878306), SCD (117880343), 117881001.
  Linoleoyl-CoA => gamma-Linolenoyl-CoA. Linoleoyl-CoA + 2 Ferrocytochrome b5 + Oxygen + 2 H+ <=> gamma-Linolenoyl-CoA + 2 Ferricytochrome b5 + 2 H2O (R03814, EC 1.14.19.3). Catalysed by acyl-CoA 6-desaturase (Delta-6 desaturase): FADS2 (117877425).
  (9Z,12Z,15Z)-Octadecatrienoyl-CoA => (6Z,9Z,12Z,15Z)-Octadecatetraenoyl-CoA. (9Z,12Z,15Z)-Octadecatrienoyl-CoA + 2 Ferrocytochrome b5 + Oxygen + 2 H+ <=> (6Z,9Z,12Z,15Z)-Octadecatetraenoyl-CoA + 2 Ferricytochrome b5 + 2 H2O (R07933, EC 1.14.19.3). Catalysed by acyl-CoA 6-desaturase (Delta-6 desaturase): FADS2.
  Oleoyl-CoA => (6Z,9Z)-Octadecadienoyl-CoA. Oleoyl-CoA + 2 Ferrocytochrome b5 + Oxygen + 2 H+ <=> (6Z,9Z)-Octadecadienoyl-CoA + 2 Ferricytochrome b5 + 2 H2O (R12167, EC 1.14.19.3). Catalysed by acyl-CoA 6-desaturase (Delta-6 desaturase): FADS2.
  L-Palmitoylcarnitine => Palmitoyl-CoA. Palmitoyl-CoA + L-Carnitine <=> CoA + L-Palmitoylcarnitine (R01923, EC 2.3.1.21). Catalysed by carnitine O-palmitoyltransferase 1, liver isoform: CPT1A (117877367); carnitine O-palmitoyltransferase 2: 117879005, CPT2 (117881379); carnitine O-palmitoyltransferase 1, muscle isoform: CPT1B (117873766).
  (9Z,12Z,15Z,18Z,21Z)-Tetracosapentaenoyl-CoA => (6Z,9Z,12Z,15Z,18Z,21Z)-Tetracosahexaenoyl-CoA. (9Z,12Z,15Z,18Z,21Z)-Tetracosapentaenoyl-CoA + 2 Ferrocytochrome b5 + Oxygen + 2 H+ <=> (6Z,9Z,12Z,15Z,18Z,21Z)-Tetracosahexaenoyl-CoA + 2 Ferricytochrome b5 + 2 H2O (R11110, EC 1.14.19.3). Catalysed by acyl-CoA 6-desaturase (Delta-6 desaturase): FADS2.
  (9Z,12Z,15Z,18Z)-Tetracosatetraenoyl-CoA => (6Z,9Z,12Z,15Z,18Z)-Tetracosapentaenoyl-CoA. (9Z,12Z,15Z,18Z)-Tetracosatetraenoyl-CoA + 2 Ferrocytochrome b5 + Oxygen + 2 H+ <=> (6Z,9Z,12Z,15Z,18Z)-Tetracosapentaenoyl-CoA + 2 Ferricytochrome b5 + 2 H2O (R11111, EC 1.14.19.3). Catalysed by acyl-CoA 6-desaturase (Delta-6 desaturase): FADS2.
  Icosenoyl-CoA => (8Z,11Z)-Icosadienoyl-CoA. Icosenoyl-CoA + 2 Ferrocytochrome b5 + Oxygen + 2 H+ <=> (8Z,11Z)-Icosadienoyl-CoA + 2 Ferricytochrome b5 + 2 H2O (R12168, EC 1.14.19.3). Catalysed by acyl-CoA 6-desaturase (Delta-6 desaturase): FADS2.
  (8Z,11Z)-Icosadienoyl-CoA => (5Z,8Z,11Z)-Icosatrienoyl-CoA. (8Z,11Z)-Icosadienoyl-CoA + 2 Ferrocytochrome b5 + Oxygen + 2 H+ <=> (5Z,8Z,11Z)-Icosatrienoyl-CoA + 2 Ferricytochrome b5 + 2 H2O (R12169, EC 1.14.19.44). Catalysed by acyl-CoA (8-3)-desaturase (Delta-5 desaturase): 117876524, 117877424.
  (11Z,14Z,17Z)-Icosatrienoyl-CoA => (8Z,11Z,14Z,17Z)-Icosatetraenoyl-CoA. (11Z,14Z,17Z)-Icosatrienoyl-CoA + 2 Ferrocytochrome b5 + Oxygen + 2 H+ <=> (8Z,11Z,14Z,17Z)-Icosatetraenoyl-CoA + 2 Ferricytochrome b5 + 2 H2O (R12170, EC 1.14.19.3). Catalysed by acyl-CoA 6-desaturase (Delta-6 desaturase): FADS2.
  (8Z,11Z,14Z,17Z)-Icosatetraenoyl-CoA => (5Z,8Z,11Z,14Z,17Z)-Icosapentaenoyl-CoA. (8Z,11Z,14Z,17Z)-Icosatetraenoyl-CoA + 2 Ferrocytochrome b5 + Oxygen + 2 H+ <=> (5Z,8Z,11Z,14Z,17Z)-Icosapentaenoyl-CoA + 2 Ferricytochrome b5 + 2 H2O (R11060, EC 1.14.19.44). Catalysed by acyl-CoA (8-3)-desaturase (Delta-5 desaturase): 117876524, 117877424.
  (11Z,14Z)-Icosadienoyl-CoA => 8,11,14-Eicosatrienoyl-CoA. (11Z,14Z)-Icosadienoyl-CoA + 2 Ferrocytochrome b5 + Oxygen + 2 H+ <=> 8,11,14-Eicosatrienoyl-CoA + 2 Ferricytochrome b5 + 2 H2O (R12171, EC 1.14.19.3). Catalysed by acyl-CoA 6-desaturase (Delta-6 desaturase): FADS2.
  8,11,14-Eicosatrienoyl-CoA => Arachidonyl-CoA. 8,11,14-Eicosatrienoyl-CoA + 2 Ferrocytochrome b5 + Oxygen + 2 H+ <=> Arachidonyl-CoA + 2 Ferricytochrome b5 + 2 H2O (R11059, EC 1.14.19.44). Catalysed by acyl-CoA (8-3)-desaturase (Delta-5 desaturase): 117876524, 117877424.
  Malonate => Malonyl-CoA. ATP + Malonate + CoA <=> AMP + Diphosphate + Malonyl-CoA (R12300, EC 6.2.1.76, 6.2.1.-). Catalysed by malonyl-CoA/methylmalonyl-CoA synthetase: ACSF3 (117886499).

Other genes on the map:
  ELOVL2 (117873199): elongation of very long chain fatty acids protein 2 [K10205; EC 2.3.1.199]
  ELOVL5 (117875230): elongation of very long chain fatty acids protein 5 isoform X1 [K10244; EC 2.3.1.199]
  ELOVL1 (117881564): elongation of very long chain fatty acids protein 1 [K10247; EC 2.3.1.199]
  ELOVL4 (117875153): elongation of very long chain fatty acids protein 4 [K10249; EC 2.3.1.199]
  117884455: elongation of very long chain fatty acids protein 4-like isoform X1 [K10249; EC 2.3.1.199]
  ELOVL7 (117879319): elongation of very long chain fatty acids protein 7 [K10250; EC 2.3.1.199]

Modules complete in this genome:
  beta-Oxidation, acyl-CoA synthesis (M00086)
  Fatty acid elongation in endoplasmic reticulum (M00415)
  Fatty acid biosynthesis, initiation (M00082)
  Fatty acid biosynthesis, elongation (M00083)
  Fatty acid elongation in mitochondria (M00085)
  beta-Oxidation (M00087)
  beta-Oxidation, peroxisome, VLCFA (M00861)
